The Consensus Genome-Scale Metabolic Model of Yeast (hongzhonglu/digital_cell_course): Fatty acid degradation
Organism: Saccharomyces cerevisiae S288C
26 reactions and 3 genes.

- 3-oxooctadecanoyl-CoA + coenzyme A -> acetyl-CoA + palmitoyl-CoA in the peroxisome. acetyl-CoA C-acyltransferase (palmitoyl-CoA) (EC 2.3.1.16), encoded by POT1 [YIL160C].
- 3-oxohexacosanoyl-CoA + coenzyme A -> acetyl-CoA + tetracosanoyl-CoA in the peroxisome. acetyl-CoA C-acyltransferase (tetracosanoyl-CoA) (EC 2.3.1.16), encoded by POT1 [YIL160C].
- 3-oxopalmitoyl-CoA + coenzyme A -> acetyl-CoA + myristoyl-CoA in the peroxisome. acetyl-CoA C-acyltransferase (myristoyl-CoA) (EC 2.3.1.16), encoded by POT1 [YIL160C].
- 2 acetyl-CoA <-> acetoacetyl-CoA + coenzyme A in the cytoplasm. acetyl-CoA C-acetyltransferase (EC 2.3.1.9), encoded by ERG10 [YPL028W].
- 2 acetyl-CoA <-> acetoacetyl-CoA + coenzyme A in the mitochondrion. acetyl-CoA C-acetyltransferase (EC 2.3.1.9), encoded by ERG10 [YPL028W].
- 3-oxotetradecanoyl-CoA + coenzyme A -> acetyl-CoA + lauroyl-CoA in the peroxisome. acetyl-CoA C-acyltransferase (lauroyl-CoA) (EC 2.3.1.16), encoded by POT1 [YIL160C].
- 3-oxodecanoyl-CoA + coenzyme A -> acetyl-CoA + octanoyl-CoA in the peroxisome. acetyl-CoA C-acyltransferase (octanoyl-CoA) (EC 2.3.1.16), encoded by POT1 [YIL160C].
- 3-oxolauroyl-CoA + coenzyme A -> acetyl-CoA + decanoyl-CoA in the peroxisome. acetyl-CoA C-acyltransferase (decanoyl-CoA) (EC 2.3.1.16), encoded by POT1 [YIL160C].
- coenzyme A + acetoacetyl-CoA -> 2 acetyl-CoA in the peroxisome. acetyl-CoA C-acyltransferase (acetyl-CoA) (EC 2.3.1.16), encoded by POT1 [YIL160C]. PMID 12697341.
- coenzyme A + 3-oxohexanoyl-CoA -> acetyl-CoA + butanoyl-CoA in the peroxisome. acetyl-CoA C-acyltransferase (butanoyl-CoA) (EC 2.3.1.16), encoded by POT1 [YIL160C]. PMID 12697341.
- coenzyme A + 3-oxooctanoyl-CoA -> acetyl-CoA + hexanoyl-CoA in the peroxisome. acetyl-CoA C-acyltransferase (hexanoyl-CoA) (EC 2.3.1.16), encoded by POT1 [YIL160C]. PMID 12697341.
- coenzyme A + 3-oxoicosanoyl-CoA -> acetyl-CoA + stearoyl-CoA in the peroxisome. acetyl-CoA C-acyltransferase (stearoyl-CoA) (EC 2.3.1.16), encoded by POT1 [YIL160C]. PMID 12697341.
- coenzyme A + 3-oxodocosanoyl-CoA -> acetyl-CoA + icosanoyl-CoA in the peroxisome. acetyl-CoA C-acyltransferase (icosanoyl-CoA) (EC 2.3.1.16), encoded by POT1 [YIL160C]. PMID 12697341.
- coenzyme A + 3-oxotetracosanoyl-CoA -> acetyl-CoA + docosanoyl-CoA in the peroxisome. acetyl-CoA C-acyltransferase (docosanoyl-CoA) (EC 2.3.1.16), encoded by POT1 [YIL160C]. PMID 12697341.
- coenzyme A + 3-oxo-cis-hexadec-9-enoyl-CoA -> acetyl-CoA + cis-tetradec-7-enoyl-CoA in the peroxisome. acetyl-CoA C-acyltransferase (cis-tetradec-7-enoyl-CoA) (EC 2.3.1.16), encoded by POT1 [YIL160C]. PMID 12697341.
- coenzyme A + 3-oxo-cis-tetradec-7-enoyl-CoA -> acetyl-CoA + cis-dodec-5-enoyl-CoA in the peroxisome. acetyl-CoA C-acyltransferase (cis-dodec-5-enoyl-CoA) (EC 2.3.1.16), encoded by POT1 [YIL160C]. PMID 12697341.
- coenzyme A + 3-oxo-cis-dodec-5-enoyl-CoA -> acetyl-CoA + cis-dec-3-enoyl-CoA in the peroxisome. acetyl-CoA C-acyltransferase (cis-dec-3-enoyl-CoA) (EC 2.3.1.16), encoded by POT1 [YIL160C]. PMID 12697341.
- cis-dec-3-enoyl-CoA -> 4 H+ + trans-dec-2-enoyl-CoA in the peroxisome. delta3,delta2-enoyl-CoA isomerase (cis-dec-3-enoyl-CoA) (EC 5.3.3.8), encoded by ECI1 [YLR284C]. PMID 12697341. model.S(608,989) curated (PR #222)
- coenzyme A + 3-oxo-cis-octadec-9-enoyl-CoA -> acetyl-CoA + cis-hexadec-7-enoyl-CoA in the peroxisome. acetyl-CoA C-acyltransferase (cis-hexadec-7-enoyl-CoA) (EC 2.3.1.16), encoded by POT1 [YIL160C]. PMID 12697341.
- coenzyme A + 3-oxo-cis-hexadec-7-enoyl-CoA -> acetyl-CoA + cis-tetradec-5-enoyl-CoA in the peroxisome. acetyl-CoA C-acyltransferase (cis-tetradec-5-enoyl-CoA) (EC 2.3.1.16), encoded by POT1 [YIL160C]. PMID 12697341.
- coenzyme A + 3-oxo-cis-tetradec-5-enoyl-CoA -> acetyl-CoA + cis-dodec-3-enoyl-CoA in the peroxisome. acetyl-CoA C-acyltransferase (cis-dodec-3-enoyl-CoA) (EC 2.3.1.16), encoded by POT1 [YIL160C]. PMID 12697341.
- cis-dodec-3-enoyl-CoA -> 4 H+ + trans-dodec-2-enoyl-CoA in the peroxisome. delta3,delta2-enoyl-CoA isomerase (cis-dodec-3-enoyl-CoA) (EC 5.3.3.8), encoded by ECI1 [YLR284C]. PMID 12697341. model.S(608,992) curated (PR #222)
- trans-2,cis-5-dodecadienoyl-CoA -> trans-3,cis-5-dodecadienoyl-CoA in the peroxisome. delta3,delta2-enoyl-CoA isomerase (trans-2,cis-5-dodecadienoyl-CoA) (EC 5.3.3.8), encoded by ECI1 [YLR284C]. PMID 12697341.
- trans-dodec-3-enoyl-CoA -> 4 H+ + trans-dodec-2-enoyl-CoA in the peroxisome. delta3,delta2-enoyl-CoA isomerase (trans-dodec-3-enoyl-CoA) (EC 5.3.3.8), encoded by ECI1 [YLR284C]. PMID 12697341. model.S(608,991) curated (PR #222)
- trans-2,cis-5-tetradecadienoyl-CoA -> trans-3,cis-5-tetradecadienoyl-CoA in the peroxisome. delta3,delta2-enoyl-CoA isomerase (trans-2,cis-5-tetradecadienoyl-CoA) (EC 5.3.3.8), encoded by ECI1 [YLR284C]. PMID 12697341.
- trans-tetradec-3-enoyl-CoA -> 4 H+ + trans-tetradec-2-enoyl-CoA in the peroxisome. delta3,delta2-enoyl-CoA isomerase (trans-tetradec-3-enoyl-CoA) (EC 5.3.3.8), encoded by ECI1 [YLR284C]. PMID 12697341. model.S(608,994) curated (PR #222)

Genes: POT1, ERG10, ECI1